# Glutathione metabolism - Wolbachia endosymbiont of Dirofilaria (Dirofilaria) immitis
KEGG pathway wef00480
Organism: Wolbachia endosymbiont of Dirofilaria (Dirofilaria) immitis (Prokaryotes > Bacteria > Alphaproteobacteria > Wolbachia)
Derived from the reference map by orthology, which does not show that the pathway is active here.
Class: Metabolism > Metabolism of other amino acids

[Glutathione biosynthesis, glutamate => glutathione (module M00118, complete in this genome)]
(1) L-Glutamate => gamma-L-Glutamyl-L-cysteine. ATP + L-Glutamate + L-Cysteine <=> ADP + Orthophosphate + gamma-L-Glutamyl-L-cysteine (R00894, EC 6.3.2.2). Catalysed by glutamate---cysteine ligase: gshA (GOY12_01520).
(2) gamma-L-Glutamyl-L-cysteine => Glutathione. ATP + gamma-L-Glutamyl-L-cysteine + Glycine <=> ADP + Orthophosphate + Glutathione (R00497, EC 6.3.2.3). Catalysed by glutathione synthase: gshB (GOY12_02145).

[Further reactions]
* Cys-Gly => Glycine + L-Cysteine. Cys-Gly + H2O <=> L-Cysteine + Glycine (R00899, EC 3.4.11.1). Catalysed by leucyl aminopeptidase: GOY12_02620.
* R-S-Cysteinylglycine => S-Substituted L-cysteine + Glycine. R-S-Cysteinylglycine + H2O <=> S-Substituted L-cysteine + Glycine (R04951, EC 3.4.11.1). Catalysed by leucyl aminopeptidase: GOY12_02620.
* NADP+ => NADPH. Isocitrate + NADP+ <=> 2-Oxoglutarate + CO2 + NADPH + H+ (R00267, EC 1.1.1.42). Catalysed by isocitrate dehydrogenase: icd (GOY12_03020).

[Modules complete in this genome]
* Glutathione biosynthesis, glutamate => glutathione (M00118)
